SRR22360817_bin.7 (ParkinsonLab/Chicken_microbiome): PEPTIDOGLYCANSYN-PWY2
Organism: an organism or community that the file does not name
7 reactions and 7 genes.

- L-Glutamate ⇌ D-Glutamate in the cytosol. glutamate racemase (EC 5.1.1.3), encoded by k141_101254_1542_796.
- UDP-N-acetylglucosamine + Phosphoenolpyruvate → Phosphate + UDP-N-acetylglucosamine enolpyruvate in the cytosol. Phosphoenolpyruvate:UDP-N-acetyl-D-glucosamine 1-carboxyvinyl-transferase (EC 2.5.1.7), encoded by k141_189954_989_3 or k141_87834_1812_823.
- ATP + 2 D-Alanine → H+ + ADP + Phosphate + Ala-Ala in the cytosol. D-AlanineD-Alanine ligase (ADP-forming) (EC 6.3.2.4), encoded by k141_106708_1358_2401.
- ATP + meso-2,6-Diaminopimelate + UDP-N-acetylmuramoyl-L-alanyl-D-glutamate → H+ + ADP + Phosphate + UDP-N-acetylmuramoyl-L-alanyl-D-gamma-glutamyl-meso-2-6-diaminopimelate in the cytosol. UDP-N-acetylmuramoyl-L-alanyl-D-glutamate:(L)-meso-2,6-diaminoheptanedioate gamma-ligase (ADP-forming) (EC 6.3.2.13), encoded by k141_75286_237_1604.
- ATP + L-Alanine + UDP-MurNAc → H+ + ADP + Phosphate + UDP-N-acetylmuramoyl-L-alanine in the cytosol. UDP-N-acetylmuramate:L-alanine ligase (ADP-forming) (EC 6.3.2.8), encoded by k141_214076_1_1167.
- UDP-N-acetylglucosamine + Undecaprenyl-diphospho-N-acetylmuramoyl-L-alanyl-D-glutamyl-meso-2-6-diaminopimeloyl-D-alanyl-D-alanine ⇌ UDP + Undecaprenyl-diphospho-N-acetylmuramoyl--N-acetylglucosamine-L-ala-D-glu-meso-2-6-diaminopimeloyl-D-ala-D-ala in the cytosol. UDP-N-acetyl-D-glucosamine:undecaprenyl-diphospho-N-acetylmuramoyl-L-alanyl-gamma-D-glutamyl-meso-2,6-diaminopimeloyl-D-alanyl-D-alanine 4-beta-N-acetylglucosaminlytransferase (EC 2.4.1.227), encoded by k141_193556_1095_43.
- UDP-N-acetylglucosamine + MurAc(oyl-L-Ala-D-gamma-Glu-L-Lys-D-Ala-D-Ala)-diphospho- undecaprenol ⇌ UDP + Undecaprenyl-diphospho-N-acetylmuramoyl-(N-acetylglucosamine)-L-alanyl-gamma-D-glutamyl-L-lysyl-D-alanyl-D-alanine in the cytosol. UDP-N-acetyl-D-glucosamine:N-acetyl-alpha-D-muramyl(oyl-L-Ala-gamma-D-Glu-L-Lys-D-Ala-D-Ala)-diphosphoundecaprenol 4-beta-N-acetylglucosaminlytransferase (EC 2.4.1.227), encoded by k141_193556_1095_43.